Vitamin B6 metabolism in Bifidobacterium breve CECT 7263
Subsystem of AGORA2 Bifidobacterium breve CECT 7263, a genome-scale metabolic model of Bifidobacterium breve CECT 7263, version 2.01. It holds 8 reactions and 12 genes.

1. Erythrose 4-phosphate dehydrogenase (E4PD), EC 1.2.1.72
   D-Erythrose 4-phosphate + H2O + NAD+ <=> 4-Phospho-D-erythronate + 2 H+ + NADH  (cytosol)
   Genes: 1036735.3.955.peg
   MetaNetX MNXR1822

2. Erythronate 4-phosphate (4per) dehydrogenase (PERD), EC 1.1.1.290
   4-Phospho-D-erythronate + NAD+ <=> H+ + NADH + 2-Oxo-3-hydroxy-4-phosphobutanoate  (cytosol)
   Genes: 1036735.3.393_4.peg or 1036735.3.920_4.peg
   MetaNetX MNXR4160

3. O-Phospho-4-hydroxy-L-threonine:2-oxoglutarate aminotransferase (OHPBAT), EC 2.6.1.52
   L-glutamate + 2-Oxo-3-hydroxy-4-phosphobutanoate <=> 2-Oxoglutarate + O-Phospho-4-hydroxy-L-threonine  (cytosol)
   Genes: 1036735.3.1473.peg
   MetaNetX MNXR32039

4. 4-Hydroxy-L-threonine synthase (4HTHRS), EC 4.2.3.1
   H2O + O-Phospho-4-hydroxy-L-threonine => 4-Hydroxy-L-threonine + phosphate  (cytosol)
   Genes: WP_003831232.1 or CECT7263_RS08350
   MetaNetX MNXR239

5. Pyridoxine biosynthesis glutamine amidotransferase (PLPS), EC 2.4.2.-
   Glyceraldehyde 3-phosphate + L-glutamine + D-ribulose 5-phosphate(2-) => L-glutamate + 3 H2O + H+ + phosphate + Pyridoxal 5-phosphate  (cytosol)
   Genes: CECT7263_RS04880 or CECT7263_RS04875
   MetaNetX MNXR79873

6. Pyridoxamine Kinase (PYDAMK), EC 2.7.1.35
   ATP + Pyridoxamine => ADP + H+ + Pyridoxamine 5-phosphate  (cytosol)
   Genes: CECT7263_RS00430 or (WP_003832252.1 or CECT7263_RS03970)
   Rhea 25107; KEGG R02493; MetaNetX MNXR103357

7. Pyridoxal Kinase (PYDXK), EC 2.7.1.35
   ATP + Pyridoxal => ADP + H+ + Pyridoxal 5-phosphate  (cytosol)
   Genes: 1036735.3.1864_11.peg
   Rhea 10227; KEGG R00174; MetaNetX MNXR103361

8. Pyridoxine Kinase (PYDXNK), EC 2.7.1.35
   ATP + Pyridoxine => ADP + H+ + Pyridoxine 5-phosphate  (cytosol)
   Genes: CECT7263_RS00430 or (WP_003832252.1 or CECT7263_RS03970)
   Rhea 25111; KEGG R01909; MetaNetX MNXR103362

Genes: WP_003831232.1, CECT7263_RS08350, 1036735.3.955.peg, 1036735.3.1473.peg, 1036735.3.393_4.peg, 1036735.3.920_4.peg, CECT7263_RS04880, CECT7263_RS04875, CECT7263_RS00430, WP_003832252.1, CECT7263_RS03970, 1036735.3.1864_11.peg